iML1515 merged with rp_004_0005 (brsynth/dAMN-main-release): Glycerophospholipid metabolism (part 1 of 2)
Organism: Escherichia coli str. K-12 substr. MG1655
255 reactions and 26 genes.
The model file names no subsystems; reactions are grouped by the subsystem or pathway that their identifiers have in BiGG, VMH, KEGG or MetaCyc, so a group may be only a fragment of its pathway.

1. Glycerophosphodiester phosphodiesterase (Glycerophosphocholine), EC 3.1.4.46, 3.1.4.2
   Sn-Glycero-3-phosphocholine + H2O => Choline + Glycerol 3-phosphate + H+  (cytosol)
   Genes: ugpQ [b3449]

2. Phosphatidylglycerol synthase (n-C18:0), EC 2.7.8.5
   CDP-1,2-dioctadecanoylglycerol + Glycerol 3-phosphate => CMP + H+ + Phosphatidylglycerophosphate (dioctadecanoyl, n-C18:0)  (cytosol)
   Genes: pgsA [b1912]

3. Phosphatidylglycerol phosphate phosphatase (n-C18:0), EC 3.1.3.27
   H2O + Phosphatidylglycerophosphate (dioctadecanoyl, n-C18:0) => Phosphatidylglycerol (dioctadecanoyl, n-C18:0) + Phosphate  (cytosol)
   Genes: pgpA [b0418] or pgpB [b1278]

4. Lysophospholipase L2 (acyltransferase, 2-acyl-glycerophosphoglycerol, n-C18:0)
   2-Acyl-sn-glycero-3-phosphoglycerol (n-C18:0) + Phosphatidylglycerol (dioctadecanoyl, n-C18:0) => Acyl phosphatidylglycerol (n-C18:0) + Glycerophosphoglycerol  (cytosol)
   Genes: pldB [b3825]

5. Glycerophosphodiester phosphodiesterase (Glycerophosphoglycerol), EC 3.1.4.46
   Glycerophosphoglycerol + H2O => Glycerol 3-phosphate + Glycerol + H+  (cytosol)
   Genes: ugpQ [b3449]

6. Glycerol-3-phosphate acyltransferase (C14:1), EC 2.3.1.15
   Glycerol 3-phosphate + Cis-tetradec-7-enoyl-[acyl-carrier protein] (n-C14:1) => 1-tetradec-7-enoyl-sn-glycerol 3-phosphate + Acyl carrier protein  (cytosol)
   Genes: acpP [b1094] and plsB [b4041]

7. 1-tetradec-7-enoyl-sn-glycerol 3-phosphate O-acyltransferase (n-C14:1), EC 2.3.1.51
   1-tetradec-7-enoyl-sn-glycerol 3-phosphate + Cis-tetradec-7-enoyl-[acyl-carrier protein] (n-C14:1) => Acyl carrier protein + 1,2-ditetradec-7-enoyl-sn-glycerol 3-phosphate  (cytosol)
   Genes: plsC [b3018]

8. CDP-diacylglycerol synthetase (n-C14:1), EC 2.7.7.41
   CTP + H+ + 1,2-ditetradec-7-enoyl-sn-glycerol 3-phosphate => CDP-1,2-ditetradec-7-enoylglycerol + Diphosphate  (cytosol)
   Genes: cdsA [b0175]

9. CDP-Diacylglycerol pyrophostatase (n-C14:1), EC 3.6.1.26
   CDP-1,2-ditetradec-7-enoylglycerol + H2O => CMP + 2 H+ + 1,2-ditetradec-7-enoyl-sn-glycerol 3-phosphate  (cytosol)
   Genes: cdh [b3918]

10. Phosphatidate phosphatase (n-C14:1)
   H2O + 1,2-ditetradec-7-enoyl-sn-glycerol 3-phosphate => 1,2-Diacyl-sn-glycerol (ditetradec-7-enoyl, n-C14:1) + Phosphate  (cytosol)
   Genes: pgpB [b1278]

11. Diacylglycerol kinase (n-C14:1)
   1,2-Diacyl-sn-glycerol (ditetradec-7-enoyl, n-C14:1) + ATP => ADP + H+ + 1,2-ditetradec-7-enoyl-sn-glycerol 3-phosphate  (cytosol)
   Genes: dgkA [b4042]

12. Phosphatidylglycerol synthase (n-C14:1)
   CDP-1,2-ditetradec-7-enoylglycerol + Glycerol 3-phosphate => CMP + H+ + Phosphatidylglycerophosphate (ditetradec-7-enoyl, n-C14:1)  (cytosol)
   Genes: pgsA [b1912]

13. Phosphatidylglycerol phosphate phosphatase (n-C14:1)
   H2O + Phosphatidylglycerophosphate (ditetradec-7-enoyl, n-C14:1) => Phosphatidylglycerol (ditetradec-7-enoyl, n-C14:1) + Phosphate  (cytosol)
   Genes: pgpA [b0418] or pgpB [b1278]

14. Lysophospholipase L2 (acyltransferase, 2-acyl-glycerophosphoglycerol, n-C14:1)
   2-Acyl-sn-glycero-3-phosphoglycerol (n-C14:1) + Phosphatidylglycerol (ditetradec-7-enoyl, n-C14:1) => Acyl phosphatidylglycerol (n-C14:1) + Glycerophosphoglycerol  (cytosol)
   Genes: pldB [b3825]

15. Lysophospholipase L2 (acyltransferase, 2-acyl-glycerophosphoethanolamine, n-C14:1)
   2-Acyl-sn-glycero-3-phosphoethanolamine (n-C14:1) + Phosphatidylglycerol (ditetradec-7-enoyl, n-C14:1) => Acyl phosphatidylglycerol (n-C14:1) + Sn-Glycero-3-phosphoethanolamine  (cytosol)
   Genes: pldB [b3825]

16. Glycerophosphodiester phosphodiesterase (Glycerophosphoethanolamine), EC 3.1.4.46, 3.1.4.2
   Sn-Glycero-3-phosphoethanolamine + H2O => Ethanolamine + Glycerol 3-phosphate + H+  (cytosol)
   Genes: ugpQ [b3449]

17. Glycerol-3-phosphate acyltransferase (C18:1), EC 2.3.1.15
   Glycerol 3-phosphate + Cis-octadec-11-enoyl-[acyl-carrier protein] (n-C18:1) => 1-octadec-11-enoyl-sn-glycerol 3-phosphate + Acyl carrier protein  (cytosol)
   Genes: acpP [b1094] and plsB [b4041]

18. 1-octadec-7-enoyl-sn-glycerol 3-phosphate O-acyltransferase (n-C18:1), EC 2.3.1.51
   1-octadec-11-enoyl-sn-glycerol 3-phosphate + Cis-octadec-11-enoyl-[acyl-carrier protein] (n-C18:1) => Acyl carrier protein + 1,2-dioctadec-11-enoyl-sn-glycerol 3-phosphate  (cytosol)
   Genes: plsC [b3018]

19. CDP-diacylglycerol synthetase (n-C18:1), EC 2.7.7.41
   CTP + H+ + 1,2-dioctadec-11-enoyl-sn-glycerol 3-phosphate => CDP-1,2-dioctadec-11-enoylglycerol + Diphosphate  (cytosol)
   Genes: cdsA [b0175]

20. CDP-Diacylglycerol pyrophostatase (n-C18:1), EC 3.6.1.26
   CDP-1,2-dioctadec-11-enoylglycerol + H2O => CMP + 2 H+ + 1,2-dioctadec-11-enoyl-sn-glycerol 3-phosphate  (cytosol)
   Genes: cdh [b3918]

21. Phosphatidate phosphatase (n-C18:1)
   H2O + 1,2-dioctadec-11-enoyl-sn-glycerol 3-phosphate => 1,2-Diacyl-sn-glycerol (dioctadec-11-enoyl, n-C18:1) + Phosphate  (cytosol)
   Genes: pgpB [b1278]

22. Diacylglycerol kinase (n-C18:1)
   1,2-Diacyl-sn-glycerol (dioctadec-11-enoyl, n-C18:1) + ATP => ADP + H+ + 1,2-dioctadec-11-enoyl-sn-glycerol 3-phosphate  (cytosol)
   Genes: dgkA [b4042]

23. Phosphatidylglycerol synthase (n-C18:1), EC 2.7.8.5
   CDP-1,2-dioctadec-11-enoylglycerol + Glycerol 3-phosphate => CMP + H+ + Phosphatidylglycerophosphate (dioctadec-11-enoyl, n-C18:1)  (cytosol)
   Genes: pgsA [b1912]

24. Phosphatidylglycerol phosphate phosphatase (n-C18:1), EC 3.1.3.27
   H2O + Phosphatidylglycerophosphate (dioctadec-11-enoyl, n-C18:1) => Phosphatidylglycerol (dioctadec-11-enoyl, n-C18:1) + Phosphate  (cytosol)
   Genes: pgpB [b1278] or pgpA [b0418]

25. Lysophospholipase L2 (acyltransferase, 2-acyl-glycerophosphoglycerol, n-C18:1)
   2-Acyl-sn-glycero-3-phosphoglycerol (n-C18:1) + Phosphatidylglycerol (dioctadec-11-enoyl, n-C18:1) => Acyl phosphatidylglycerol (n-C18:1) + Glycerophosphoglycerol  (cytosol)
   Genes: pldB [b3825]

26. Lysophospholipase L2 (acyltransferase, 2-acyl-glycerophosphoethanolamine, n-C18:1)
   2-Acyl-sn-glycero-3-phosphoethanolamine (n-C18:1) + Phosphatidylglycerol (dioctadec-11-enoyl, n-C18:1) => Acyl phosphatidylglycerol (n-C18:1) + Sn-Glycero-3-phosphoethanolamine  (cytosol)
   Genes: pldB [b3825]

27. Cyclopropane fatty acid synthase (Phosphatidylglycerol, n-C18:0), EC 2.1.1.79
   2 S-Adenosyl-L-methionine + Phosphatidylglycerol (dioctadec-11-enoyl, n-C18:1) => 2 S-Adenosyl-L-homocysteine + Cyclopropane phosphatidylglycerol (dioctadec-11,12-cyclo-anoyl, n-C18:0 cyclo) + 2 H+  (cytosol)
   Genes: cfa [b1661]

28. Phosphatidylserine syntase (n-C18:1), EC 2.7.8.8
   CDP-1,2-dioctadec-11-enoylglycerol + L-Serine => CMP + H+ + Phosphatidylserine (dioctadec-11-enoyl, n-C18:1)  (cytosol)
   Genes: pssA [b2585]

29. Phosphatidylserine decarboxylase (n-C18:1), EC 4.1.1.65
   H+ + Phosphatidylserine (dioctadec-11-enoyl, n-C18:1) => CO2 + Phosphatidylethanolamine (dioctadec-11-enoyl, n-C18:1)  (cytosol)
   Genes: psd [b4160]

30. Cyclopropane fatty acid synthase (Phosphatidylethanolamine, n-C18:0), EC 2.1.1.79
   2 S-Adenosyl-L-methionine + Phosphatidylethanolamine (dioctadec-11-enoyl, n-C18:1) => 2 S-Adenosyl-L-homocysteine + Cyclopropane phosphatidylethanolamine (dioctadec-11,12-cyclo-anoyl, n-C18:0 cyclo) + 2 H+  (cytosol)
   Genes: cfa [b1661]

31. Glycerol-3-phosphate acyltransferase (C14:0), EC 2.3.1.15
   Glycerol 3-phosphate + Myristoyl-ACP (n-C14:0ACP) => 1-tetradecanoyl-sn-glycerol 3-phosphate + Acyl carrier protein  (cytosol)
   Genes: acpP [b1094] and plsB [b4041]

32. 1-tetradecanoyl-sn-glycerol 3-phosphate O-acyltransferase (n-C14:0), EC 2.3.1.51
   1-tetradecanoyl-sn-glycerol 3-phosphate + Myristoyl-ACP (n-C14:0ACP) => Acyl carrier protein + 1,2-ditetradecanoyl-sn-glycerol 3-phosphate  (cytosol)
   Genes: plsC [b3018]

33. CDP-diacylglycerol synthetase (n-C14:0), EC 2.7.7.41
   CTP + H+ + 1,2-ditetradecanoyl-sn-glycerol 3-phosphate => CDP-1,2-ditetradecanoylglycerol + Diphosphate  (cytosol)
   Genes: cdsA [b0175]

34. Phosphatidylserine syntase (n-C14:0)
   CDP-1,2-ditetradecanoylglycerol + L-Serine => CMP + H+ + Phosphatidylserine (ditetradecanoyl, n-C14:0)  (cytosol)
   Genes: pssA [b2585]

35. Phosphatidylserine decarboxylase (n-C14:0)
   H+ + Phosphatidylserine (ditetradecanoyl, n-C14:0) => CO2 + Phosphatidylethanolamine (ditetradecanoyl, n-C14:0)  (cytosol)
   Genes: psd [b4160]

36. CDP-Diacylglycerol pyrophostatase (n-C14:0), EC 3.6.1.26
   CDP-1,2-ditetradecanoylglycerol + H2O => CMP + 2 H+ + 1,2-ditetradecanoyl-sn-glycerol 3-phosphate  (cytosol)
   Genes: cdh [b3918]

37. Phosphatidate phosphatase (n-C14:0)
   H2O + 1,2-ditetradecanoyl-sn-glycerol 3-phosphate => 1,2-Diacyl-sn-glycerol (ditetradecanoyl, n-C14:0) + Phosphate  (cytosol)
   Genes: pgpB [b1278]

38. Diacylglycerol kinase (n-C14:0)
   1,2-Diacyl-sn-glycerol (ditetradecanoyl, n-C14:0) + ATP => ADP + H+ + 1,2-ditetradecanoyl-sn-glycerol 3-phosphate  (cytosol)
   Genes: dgkA [b4042]

39. Phosphatidylglycerol synthase (n-C14:0)
   CDP-1,2-ditetradecanoylglycerol + Glycerol 3-phosphate => CMP + H+ + Phosphatidylglycerophosphate (ditetradecanoyl, n-C14:0)  (cytosol)
   Genes: pgsA [b1912]

40. Phosphatidylglycerol phosphate phosphatase (n-C14:0)
   H2O + Phosphatidylglycerophosphate (ditetradecanoyl, n-C14:0) => Phosphatidylglycerol (ditetradecanoyl, n-C14:0) + Phosphate  (cytosol)
   Genes: pgpA [b0418] or pgpB [b1278]

41. Lysophospholipase L2 (acyltransferase, 2-acyl-glycerophosphoglycerol, n-C14:0)
   2-Acyl-sn-glycero-3-phosphoglycerol (n-C14:0) + Phosphatidylglycerol (ditetradecanoyl, n-C14:0) => Acyl phosphatidylglycerol (n-C14:0) + Glycerophosphoglycerol  (cytosol)
   Genes: pldB [b3825]

42. Lysophospholipase L2 (acyltransferase, 2-acyl-glycerophosphoethanolamine, n-C14:0)
   2-Acyl-sn-glycero-3-phosphoethanolamine (n-C14:0) + Phosphatidylglycerol (ditetradecanoyl, n-C14:0) => Acyl phosphatidylglycerol (n-C14:0) + Sn-Glycero-3-phosphoethanolamine  (cytosol)
   Genes: pldB [b3825]

43. Glycerol-3-phosphate acyltransferase (C16:0), EC 2.3.1.15
   Glycerol 3-phosphate + Palmitoyl-ACP (n-C16:0ACP) => 1-hexadecanoyl-sn-glycerol 3-phosphate + Acyl carrier protein  (cytosol)
   Genes: acpP [b1094] and plsB [b4041]

44. 1-hexadecanoyl-sn-glycerol 3-phosphate O-acyltransferase (n-C16:0), EC 2.3.1.51
   1-hexadecanoyl-sn-glycerol 3-phosphate + Palmitoyl-ACP (n-C16:0ACP) => Acyl carrier protein + 1,2-dihexadecanoyl-sn-glycerol 3-phosphate  (cytosol)
   Genes: plsC [b3018]

45. CDP-diacylglycerol synthetase (n-C16:0), EC 2.7.7.41
   CTP + H+ + 1,2-dihexadecanoyl-sn-glycerol 3-phosphate => CDP-1,2-dihexadecanoylglycerol + Diphosphate  (cytosol)
   Genes: cdsA [b0175]

46. CDP-Diacylglycerol pyrophostatase (n-C16:0), EC 3.6.1.26
   CDP-1,2-dihexadecanoylglycerol + H2O => CMP + 2 H+ + 1,2-dihexadecanoyl-sn-glycerol 3-phosphate  (cytosol)
   Genes: cdh [b3918]

47. Phosphatidate phosphatase (n-C16:0), EC 3.1.3.4
   H2O + 1,2-dihexadecanoyl-sn-glycerol 3-phosphate => 1,2-Diacyl-sn-glycerol (dihexadecanoyl, n-C16:0) + Phosphate  (cytosol)
   Genes: pgpB [b1278]

48. Diacylglycerol kinase (n-C16:0), EC 2.7.1.107
   1,2-Diacyl-sn-glycerol (dihexadecanoyl, n-C16:0) + ATP => ADP + H+ + 1,2-dihexadecanoyl-sn-glycerol 3-phosphate  (cytosol)
   Genes: dgkA [b4042]

49. Phosphatidylglycerol synthase (n-C16:0), EC 2.7.8.5
   CDP-1,2-dihexadecanoylglycerol + Glycerol 3-phosphate => CMP + H+ + Phosphatidylglycerophosphate (dihexadecanoyl, n-C16:0)  (cytosol)
   Genes: pgsA [b1912]

50. Phosphatidylglycerol phosphate phosphatase (n-C16:0), EC 3.1.3.27
   H2O + Phosphatidylglycerophosphate (dihexadecanoyl, n-C16:0) => Phosphatidylglycerol (dihexadecanoyl, n-C16:0) + Phosphate  (cytosol)
   Genes: pgpA [b0418] or pgpB [b1278]

51. Lysophospholipase L2 (acyltransferase, 2-acyl-glycerophosphoglycerol, n-C16:0)
   2-Acyl-sn-glycero-3-phosphoglycerol (n-C16:0) + Phosphatidylglycerol (dihexadecanoyl, n-C16:0) => Acyl phosphatidylglycerol (n-C16:0) + Glycerophosphoglycerol  (cytosol)
   Genes: pldB [b3825]

52. Lysophospholipase L2 (acyltransferase, 2-acyl-glycerophosphoethanolamine, n-C16:0)
   2-Acyl-sn-glycero-3-phosphoethanolamine (n-C16:0) + Phosphatidylglycerol (dihexadecanoyl, n-C16:0) => Acyl phosphatidylglycerol (n-C16:0) + Sn-Glycero-3-phosphoethanolamine  (cytosol)
   Genes: pldB [b3825]

53. Phosphatidylserine syntase (n-C16:0), EC 2.7.8.8
   CDP-1,2-dihexadecanoylglycerol + L-Serine => CMP + H+ + Phosphatidylserine (dihexadecanoyl, n-C16:0)  (cytosol)
   Genes: pssA [b2585]

54. Phosphatidylserine decarboxylase (n-C16:0), EC 4.1.1.65
   H+ + Phosphatidylserine (dihexadecanoyl, n-C16:0) => CO2 + Phosphatidylethanolamine (dihexadecanoyl, n-C16:0)  (cytosol)
   Genes: psd [b4160]

55. Glycerol-3-phosphate acyltransferase (C16:1), EC 2.3.1.15
   Glycerol 3-phosphate + Cis-hexadec-9-enoyl-[acyl-carrier protein] (n-C16:1) => 1-hexadec-9-enoyl-sn-glycerol 3-phosphate + Acyl carrier protein  (cytosol)
   Genes: acpP [b1094] and plsB [b4041]

56. 1-hexadec-7-enoyl-sn-glycerol 3-phosphate O-acyltransferase (n-C16:1), EC 2.3.1.51
   1-hexadec-9-enoyl-sn-glycerol 3-phosphate + Cis-hexadec-9-enoyl-[acyl-carrier protein] (n-C16:1) => Acyl carrier protein + 1,2-dihexadec-9-enoyl-sn-glycerol 3-phosphate  (cytosol)
   Genes: plsC [b3018]

57. CDP-diacylglycerol synthetase (n-C16:1), EC 2.7.7.41
   CTP + H+ + 1,2-dihexadec-9-enoyl-sn-glycerol 3-phosphate => CDP-1,2-dihexadec-9-enoylglycerol + Diphosphate  (cytosol)
   Genes: cdsA [b0175]

58. CDP-Diacylglycerol pyrophostatase (n-C16:1), EC 3.6.1.26
   CDP-1,2-dihexadec-9-enoylglycerol + H2O => CMP + 2 H+ + 1,2-dihexadec-9-enoyl-sn-glycerol 3-phosphate  (cytosol)
   Genes: cdh [b3918]

59. Phosphatidate phosphatase (n-C16:1)
   H2O + 1,2-dihexadec-9-enoyl-sn-glycerol 3-phosphate => 1,2-Diacyl-sn-glycerol (dihexadec-9-enoyl, n-C16:1) + Phosphate  (cytosol)
   Genes: pgpB [b1278]

60. Diacylglycerol kinase (n-C16:1)
   1,2-Diacyl-sn-glycerol (dihexadec-9-enoyl, n-C16:1) + ATP => ADP + H+ + 1,2-dihexadec-9-enoyl-sn-glycerol 3-phosphate  (cytosol)
   Genes: dgkA [b4042]

61. Phosphatidylserine syntase (n-C16:1), EC 2.7.8.8
   CDP-1,2-dihexadec-9-enoylglycerol + L-Serine => CMP + H+ + Phosphatidylserine (dihexadec-9-enoyl, n-C16:1)  (cytosol)
   Genes: pssA [b2585]

62. Phosphatidylserine decarboxylase (n-C16:1), EC 4.1.1.65
   H+ + Phosphatidylserine (dihexadec-9-enoyl, n-C16:1) => CO2 + Phosphatidylethanolamine (dihexadec-9enoyl, n-C16:1)  (cytosol)
   Genes: psd [b4160]

63. Cyclopropane fatty acid synthase (Phosphatidylethanolamine, n-C16:0), EC 2.1.1.79
   2 S-Adenosyl-L-methionine + Phosphatidylethanolamine (dihexadec-9enoyl, n-C16:1) => 2 S-Adenosyl-L-homocysteine + Cyclopropane phosphatidylethanolamine (dihexadec-9,10-cyclo-anoyl, n-C16:0 cyclo) + 2 H+  (cytosol)
   Genes: cfa [b1661]

64. Phosphatidylglycerol synthase (n-C16:1), EC 2.7.8.5
   CDP-1,2-dihexadec-9-enoylglycerol + Glycerol 3-phosphate => CMP + H+ + Phosphatidylglycerophosphate (dihexadec-9-enoyl, n-C16:1)  (cytosol)
   Genes: pgsA [b1912]

65. Phosphatidylglycerol phosphate phosphatase (n-C16:1), EC 3.1.3.27
   H2O + Phosphatidylglycerophosphate (dihexadec-9-enoyl, n-C16:1) => Phosphatidylglycerol (dihexadec-9-enoyl, n-C16:1) + Phosphate  (cytosol)
   Genes: pgpA [b0418] or pgpB [b1278]

66. Lysophospholipase L2 (acyltransferase, 2-acyl-glycerophosphoglycerol, n-C16:1)
   2-Acyl-sn-glycero-3-phosphoglycerol (n-C16:1) + Phosphatidylglycerol (dihexadec-9-enoyl, n-C16:1) => Acyl phosphatidylglycerol (n-C16:1) + Glycerophosphoglycerol  (cytosol)
   Genes: pldB [b3825]

67. Cyclopropane fatty acid synthase (Phosphatidylglycerol, n-C16:0), EC 2.1.1.79
   2 S-Adenosyl-L-methionine + Phosphatidylglycerol (dihexadec-9-enoyl, n-C16:1) => 2 S-Adenosyl-L-homocysteine + Cyclopropane phosphatidylglycerol (dihexadec-9,10-cyclo-anoyl, n-C16:0 cyclo) + 2 H+  (cytosol)
   Genes: cfa [b1661]

68. Lysophospholipase L2 (acyltransferase, 2-acyl-glycerophosphoethanolamine, n-C16:1)
   2-Acyl-sn-glycero-3-phosphoethanolamine (n-C16:1) + Phosphatidylglycerol (dihexadec-9-enoyl, n-C16:1) => Acyl phosphatidylglycerol (n-C16:1) + Sn-Glycero-3-phosphoethanolamine  (cytosol)
   Genes: pldB [b3825]

69. Glycerol-3-phosphate acyltransferase (C18:0), EC 2.3.1.15
   Glycerol 3-phosphate + Octadecanoyl-ACP (n-C18:0ACP) => 1-octadecanoyl-sn-glycerol 3-phosphate + Acyl carrier protein  (cytosol)
   Genes: acpP [b1094] and plsB [b4041]

70. 1-octadecanoyl-sn-glycerol 3-phosphate O-acyltransferase (n-C18:0), EC 2.3.1.51
   1-octadecanoyl-sn-glycerol 3-phosphate + Octadecanoyl-ACP (n-C18:0ACP) => Acyl carrier protein + 1,2-dioctadecanoyl-sn-glycerol 3-phosphate  (cytosol)
   Genes: plsC [b3018]

71. CDP-diacylglycerol synthetase (n-C18:0), EC 2.7.7.41
   CTP + H+ + 1,2-dioctadecanoyl-sn-glycerol 3-phosphate => CDP-1,2-dioctadecanoylglycerol + Diphosphate  (cytosol)
   Genes: cdsA [b0175]

72. Phosphatidylserine syntase (n-C18:0), EC 2.7.8.8
   CDP-1,2-dioctadecanoylglycerol + L-Serine => CMP + H+ + Phosphatidylserine (dioctadecanoyl, n-C18:0)  (cytosol)
   Genes: pssA [b2585]

73. Phosphatidylserine decarboxylase (n-C18:0), EC 4.1.1.65
   H+ + Phosphatidylserine (dioctadecanoyl, n-C18:0) => CO2 + Phosphatidylethanolamine (dioctadecanoyl, n-C18:0)  (cytosol)
   Genes: psd [b4160]

74. CDP-Diacylglycerol pyrophostatase (n-C18:0), EC 3.6.1.26
   CDP-1,2-dioctadecanoylglycerol + H2O => CMP + 2 H+ + 1,2-dioctadecanoyl-sn-glycerol 3-phosphate  (cytosol)
   Genes: cdh [b3918]

75. Phosphatidate phosphatase (n-C18:0)
   H2O + 1,2-dioctadecanoyl-sn-glycerol 3-phosphate => 1,2-Diacyl-sn-glycerol (dioctadecanoyl, n-C18:0) + Phosphate  (cytosol)
   Genes: pgpB [b1278]

76. Diacylglycerol kinase (n-C18:0)
   1,2-Diacyl-sn-glycerol (dioctadecanoyl, n-C18:0) + ATP => ADP + H+ + 1,2-dioctadecanoyl-sn-glycerol 3-phosphate  (cytosol)
   Genes: dgkA [b4042]

77. Glycerol-3-phosphate acyltransferase (C12:0), EC 2.3.1.15
   Dodecanoyl-ACP (n-C12:0ACP) + Glycerol 3-phosphate => 1-dodecanoyl-sn-glycerol 3-phosphate + Acyl carrier protein  (cytosol)
   Genes: acpP [b1094] and plsB [b4041]

78. 1-tetradecanoyl-sn-glycerol 3-phosphate O-acyltransferase (n-C12:0), EC 2.3.1.51
   1-dodecanoyl-sn-glycerol 3-phosphate + Dodecanoyl-ACP (n-C12:0ACP) => Acyl carrier protein + 1,2-didodecanoyl-sn-glycerol 3-phosphate  (cytosol)
   Genes: plsC [b3018]

79. Phosphatidate phosphatase (n-C12:0)
   H2O + 1,2-didodecanoyl-sn-glycerol 3-phosphate => 1,2-Diacyl-sn-glycerol (didodecanoyl, n-C12:0) + Phosphate  (cytosol)
   Genes: pgpB [b1278]

80. Diacylglycerol kinase (n-C12:0)
   1,2-Diacyl-sn-glycerol (didodecanoyl, n-C12:0) + ATP => ADP + H+ + 1,2-didodecanoyl-sn-glycerol 3-phosphate  (cytosol)
   Genes: dgkA [b4042]

81. CDP-diacylglycerol synthetase (n-C12:0), EC 2.7.7.41
   CTP + H+ + 1,2-didodecanoyl-sn-glycerol 3-phosphate => CDP-1,2-didodecanoylglycerol + Diphosphate  (cytosol)
   Genes: cdsA [b0175]

82. Phosphatidylglycerol synthase (n-C12:0), EC 2.7.8.5
   CDP-1,2-didodecanoylglycerol + Glycerol 3-phosphate => CMP + H+ + Phosphatidylglycerophosphate (didodecanoyl, n-C12:0)  (cytosol)
   Genes: pgsA [b1912]

83. Phosphatidylglycerol phosphate phosphatase (n-C14:0), EC 3.1.3.27
   H2O + Phosphatidylglycerophosphate (didodecanoyl, n-C12:0) => Phosphatidylglycerol (didodecanoyl, n-C12:0) + Phosphate  (cytosol)
   Genes: pgpA [b0418] or pgpB [b1278]

84. Lysophospholipase L2 (acyltransferase, 2-acyl-glycerophosphoglycerol, n-C12:0)
   2-Acyl-sn-glycero-3-phosphoglycerol (n-C12:0) + Phosphatidylglycerol (didodecanoyl, n-C12:0) => Acyl phosphatidylglycerol (n-C12:0) + Glycerophosphoglycerol  (cytosol)
   Genes: pldB [b3825]

85. Lysophospholipase L2 (acyltransferase, 2-acyl-glycerophosphoethanolamine, n-C12:0)
   2-Acyl-sn-glycero-3-phosphoethanolamine (n-C12:0) + Phosphatidylglycerol (didodecanoyl, n-C12:0) => Acyl phosphatidylglycerol (n-C12:0) + Sn-Glycero-3-phosphoethanolamine  (cytosol)
   Genes: pldB [b3825]

86. CDP-Diacylglycerol pyrophostatase (n-C12:0), EC 3.6.1.26
   CDP-1,2-didodecanoylglycerol + H2O => CMP + 2 H+ + 1,2-didodecanoyl-sn-glycerol 3-phosphate  (cytosol)
   Genes: cdh [b3918]

87. Phosphatidylserine syntase (n-C12:0), EC 2.7.8.8
   CDP-1,2-didodecanoylglycerol + L-Serine => CMP + H+ + Phosphatidylserine (didodecanoyl, n-C12:0)  (cytosol)
   Genes: pssA [b2585]

88. Phosphatidylserine decarboxylase (n-C12:0), EC 4.1.1.65
   H+ + Phosphatidylserine (didodecanoyl, n-C12:0) => CO2 + Phosphatidylethanolamine (didodecanoyl, n-C12:0)  (cytosol)
   Genes: psd [b4160]

89. Acyl-phosphate:glycerol-3-phosphate acyltransferase (C14:0)
   Glycerol 3-phosphate + Tetradecanoyl-phosphate (n-C14:0) => 1-tetradecanoyl-sn-glycerol 3-phosphate + H+ + Phosphate  (cytosol)
   Genes: plsY [b3059]

90. Acyl-phosphate:glycerol-3-phosphate acyltransferase (C14:1)
   Glycerol 3-phosphate + Tetradecanoyl-phosphate (n-C14:1) => 1-tetradec-7-enoyl-sn-glycerol 3-phosphate + H+ + Phosphate  (cytosol)
   Genes: plsY [b3059]

91. Acyl-phosphate:glycerol-3-phosphate acyltransferase (C18:1)
   Glycerol 3-phosphate + Octadecanoyl-phosphate (n-C18:1) => 1-octadec-11-enoyl-sn-glycerol 3-phosphate + H+ + Phosphate  (cytosol)
   Genes: plsY [b3059]

92. Acyl-phosphate:glycerol-3-phosphate acyltransferase (C16:0)
   Glycerol 3-phosphate + Hexadecanoyl-phosphate (n-C16:0) => 1-hexadecanoyl-sn-glycerol 3-phosphate + H+ + Phosphate  (cytosol)
   Genes: plsY [b3059]

93. Acyl-phosphate:glycerol-3-phosphate acyltransferase (C16:1)
   Glycerol 3-phosphate + Hexadecanoyl-phosphate (n-C16:1) => 1-hexadec-9-enoyl-sn-glycerol 3-phosphate + H+ + Phosphate  (cytosol)
   Genes: plsY [b3059]

94. Acyl-phosphate:glycerol-3-phosphate acyltransferase (C18:0)
   Glycerol 3-phosphate + Octadecanoyl-phosphate (n-C18:0) => 1-octadecanoyl-sn-glycerol 3-phosphate + H+ + Phosphate  (cytosol)
   Genes: plsY [b3059]

95. Acyl-phosphate:glycerol-3-phosphate acyltransferase (C12:0)
   Dodecanoly-phosphate (n-C12:0) + Glycerol 3-phosphate => 1-dodecanoyl-sn-glycerol 3-phosphate + H+ + Phosphate  (cytosol)
   Genes: plsY [b3059]

96. Phosphatidylserine syntase (n-C14:1)
   CDP-1,2-ditetradec-7-enoylglycerol + L-Serine => CMP + H+ + Phosphatidylserine (ditetradec-7-enoyl, n-C14:1)  (cytosol)
   Genes: pssA [b2585]

97. Phosphatidylserine decarboxylase (n-C14:1)
   H+ + Phosphatidylserine (ditetradec-7-enoyl, n-C14:1) => CO2 + Phosphatidylethanolamine (ditetradec-7-enoyl, n-C14:1)  (cytosol)
   Genes: psd [b4160]

98. Lysophospholipase L2 (acyltransferase, 2-acyl-glycerophosphoethanolamine, n-C18:0)
   2-Acyl-sn-glycero-3-phosphoethanolamine (n-C18:0) + Phosphatidylglycerol (dioctadecanoyl, n-C18:0) => Acyl phosphatidylglycerol (n-C18:0) + Sn-Glycero-3-phosphoethanolamine  (cytosol)
   Genes: pldB [b3825]

99. Glycerophosphodiester phosphodiesterase (Glycerophosphoinositol), EC 3.1.4.44
   Sn-Glycero-3-phospho-1-inositol + H2O => Glycerol 3-phosphate + H+ + Myo-Inositol  (cytosol)
   Genes: ugpQ [b3449]

100. Glycerophosphodiester phosphodiesterase (Glycerophosphocholine), EC 3.1.4.46, 3.1.4.2
   Sn-Glycero-3-phosphocholine + H2O => Choline + Glycerol 3-phosphate + H+  (periplasm)
   Genes: glpQ [b2239]

101. Glycerophosphodiester phosphodiesterase (Glycerophosphoinositol), EC 3.1.4.44
   Sn-Glycero-3-phospho-1-inositol + H2O => Glycerol 3-phosphate + H+ + Myo-Inositol  (periplasm)
   Genes: glpQ [b2239]

102. Glycerophosphodiester phosphodiesterase (Glycerophosphoserine), EC 3.1.4.46
   Glycerophosphoserine + H2O => Glycerol 3-phosphate + H+ + L-Serine  (periplasm)
   Genes: glpQ [b2239]

103. Phospholipase A1 (phosphatidylethanolamine, n-C14:0) (periplasm)
   H2O + Phosphatidylethanolamine (ditetradecanoyl, n-C14:0) => 2-Acyl-sn-glycero-3-phosphoethanolamine (n-C14:0) + H+ + Tetradecanoate (n-C14:0)  (periplasm)
   Genes: pldA [b3821]

104. Lysophospholipase L2 (2-acylglycerophosphoethanolamine, n-C14:0)
   2-Acyl-sn-glycero-3-phosphoethanolamine (n-C14:0) + H2O => Sn-Glycero-3-phosphoethanolamine + H+ + Tetradecanoate (n-C14:0)  (cytosol)
   Genes: pldB [b3825]

105. 2-acyl-glycerophospho-ethanolamine acyltransferase (n-C14:0)
   2-Acyl-sn-glycero-3-phosphoethanolamine (n-C14:0) + ATP + Tetradecanoate (n-C14:0) => AMP + Phosphatidylethanolamine (ditetradecanoyl, n-C14:0) + Diphosphate  (cytosol)
   Genes: aas [b2836]

106. 2-acyl-glycerophospho-glycerol acyltransferase (n-C14:0)
   2-Acyl-sn-glycero-3-phosphoglycerol (n-C14:0) + ATP + Tetradecanoate (n-C14:0) => AMP + Phosphatidylglycerol (ditetradecanoyl, n-C14:0) + Diphosphate  (cytosol)
   Genes: aas [b2836]

107. Phospholipase A1 (phosphatidylethanolamine, n-C16:0) (periplasm), EC 3.1.1.32
   H2O + Phosphatidylethanolamine (dihexadecanoyl, n-C16:0) => 2-Acyl-sn-glycero-3-phosphoethanolamine (n-C16:0) + H+ + Hexadecanoate (n-C16:0)  (periplasm)
   Genes: pldA [b3821]

108. Phospholipase A1 (phosphatidylethanolamine, n-C16:1) (periplasm)
   H2O + Phosphatidylethanolamine (dihexadec-9enoyl, n-C16:1) => 2-Acyl-sn-glycero-3-phosphoethanolamine (n-C16:1) + H+ + Hexadecenoate (n-C16:1)  (periplasm)
   Genes: pldA [b3821]

109. Lysophospholipase L2 (2-acylglycerophosphoethanolamine, n-C18:0), EC 3.1.1.5
   2-Acyl-sn-glycero-3-phosphoethanolamine (n-C18:0) + H2O => Sn-Glycero-3-phosphoethanolamine + H+ + Octadecanoate (n-C18:0)  (cytosol)
   Genes: pldB [b3825]

110. 2-acyl-glycerophospho-glycerol acyltransferase (n-C18:0)
   2-Acyl-sn-glycero-3-phosphoglycerol (n-C18:0) + ATP + Octadecanoate (n-C18:0) => AMP + Phosphatidylglycerol (dioctadecanoyl, n-C18:0) + Diphosphate  (cytosol)
   Genes: aas [b2836]

111. 2-acyl-glycerophospho-ethanolamine acyltransferase (n-C18:0), EC 2.3.1.40
   2-Acyl-sn-glycero-3-phosphoethanolamine (n-C18:0) + ATP + Octadecanoate (n-C18:0) => AMP + Phosphatidylethanolamine (dioctadecanoyl, n-C18:0) + Diphosphate  (cytosol)
   Genes: aas [b2836]

112. Lysophospholipase L2 (2-acylglycerophosphoglycerol, n-C16:1)
   2-Acyl-sn-glycero-3-phosphoglycerol (n-C16:1) + H2O => Glycerophosphoglycerol + H+ + Hexadecenoate (n-C16:1)  (cytosol)
   Genes: pldB [b3825]

113. 2-acyl-glycerophospho-ethanolamine acyltransferase (n-C16:1)
   2-Acyl-sn-glycero-3-phosphoethanolamine (n-C16:1) + ATP + Hexadecenoate (n-C16:1) => AMP + Phosphatidylethanolamine (dihexadec-9enoyl, n-C16:1) + Diphosphate  (cytosol)
   Genes: aas [b2836]

114. 2-acyl-glycerophospho-glycerol acyltransferase (n-C16:1)
   2-Acyl-sn-glycero-3-phosphoglycerol (n-C16:1) + ATP + Hexadecenoate (n-C16:1) => AMP + Phosphatidylglycerol (dihexadec-9-enoyl, n-C16:1) + Diphosphate  (cytosol)
   Genes: aas [b2836]

115. Lysophospholipase L2 (2-acylglycerophosphoglycerol, n-C18:1)
   2-Acyl-sn-glycero-3-phosphoglycerol (n-C18:1) + H2O => Glycerophosphoglycerol + H+ + Octadecenoate (n-C18:1)  (cytosol)
   Genes: pldB [b3825]

116. 2-acyl-glycerophospho-glycerol acyltransferase (n-C18:1)
   2-Acyl-sn-glycero-3-phosphoglycerol (n-C18:1) + ATP + Octadecenoate (n-C18:1) => AMP + Phosphatidylglycerol (dioctadec-11-enoyl, n-C18:1) + Diphosphate  (cytosol)
   Genes: aas [b2836]

117. 2-acyl-glycerophospho-ethanolamine acyltransferase (n-C18:1)
   2-Acyl-sn-glycero-3-phosphoethanolamine (n-C18:1) + ATP + Octadecenoate (n-C18:1) => AMP + Phosphatidylethanolamine (dioctadec-11-enoyl, n-C18:1) + Diphosphate  (cytosol)
   Genes: aas [b2836]

118. Lysophospholipase L2 (2-acylglycerophosphoethanolamine, n-C14:1)
   2-Acyl-sn-glycero-3-phosphoethanolamine (n-C14:1) + H2O => Sn-Glycero-3-phosphoethanolamine + H+ + Tetradecenoate (n-C14:1)  (cytosol)
   Genes: pldB [b3825]

119. 2-acyl-glycerophospho-ethanolamine acyltransferase (n-C14:1)
   2-Acyl-sn-glycero-3-phosphoethanolamine (n-C14:1) + ATP + Tetradecenoate (n-C14:1) => AMP + Phosphatidylethanolamine (ditetradec-7-enoyl, n-C14:1) + Diphosphate  (cytosol)
   Genes: aas [b2836]

120. 2-acyl-glycerophospho-glycerol acyltransferase (n-C14:1)
   2-Acyl-sn-glycero-3-phosphoglycerol (n-C14:1) + ATP + Tetradecenoate (n-C14:1) => AMP + Phosphatidylglycerol (ditetradec-7-enoyl, n-C14:1) + Diphosphate  (cytosol)
   Genes: aas [b2836]

121. Lysophospholipase L2 (2-acylglycerophosphoethanolamine, n-C16:1)
   2-Acyl-sn-glycero-3-phosphoethanolamine (n-C16:1) + H2O => Sn-Glycero-3-phosphoethanolamine + H+ + Hexadecenoate (n-C16:1)  (cytosol)
   Genes: pldB [b3825]

122. Lysophospholipase L2 (2-acylglycerophosphoethanolamine, n-C18:1)
   2-Acyl-sn-glycero-3-phosphoethanolamine (n-C18:1) + H2O => Sn-Glycero-3-phosphoethanolamine + H+ + Octadecenoate (n-C18:1)  (cytosol)
   Genes: pldB [b3825]

123. Lysophospholipase L2 (2-acylglycerophosphoglycerol, n-C18:0)
   2-Acyl-sn-glycero-3-phosphoglycerol (n-C18:0) + H2O => Glycerophosphoglycerol + H+ + Octadecanoate (n-C18:0)  (cytosol)
   Genes: pldB [b3825]

124. Lysophospholipase L2 (2-acylglycerophosphoglycerol, n-C14:1)
   2-Acyl-sn-glycero-3-phosphoglycerol (n-C14:1) + H2O => Glycerophosphoglycerol + H+ + Tetradecenoate (n-C14:1)  (cytosol)
   Genes: pldB [b3825]

125. Phospholipase A1 (phosphatidylethanolamine, n-C12:0) (periplasm)
   H2O + Phosphatidylethanolamine (didodecanoyl, n-C12:0) => 2-Acyl-sn-glycero-3-phosphoethanolamine (n-C12:0) + Dodecanoate (n-C12:0) + H+  (periplasm)
   Genes: pldA [b3821]

126. Apolipoprotein N-acyltransferase (phosphatidylethanolamine, periplasm)
   Applipoprotein + Phosphatidylethanolamine (dihexadecanoyl, n-C16:0) => 2-Acyl-sn-glycero-3-phosphoethanolamine (n-C16:0) + Lipoprotein  (periplasm)
   Genes: lpp [b1677] and lnt [b0657]